One subsystem of AGORA2 Staphylococcus aureus M0347, a genome-scale metabolic model of Staphylococcus aureus M0347, version 2.01: 7 reactions and 9 genes.

- Formate + NAD+ => CO2 + NADH in the cytosol. Formate Dehydrogenase (EC 1.2.1.2), encoded by SYS_RS15355 or SYS_RS04685 or SYS_RS15215.
- CO2 + glycolaldehyde => H+ + 3-hydroxypyruvate in the cytosol. Glycoaldehyde:CO2 ligase (EC 4.1.1.40), no gene assigned.
- Oxidized ferredoxin + 2 L-glutamate <=> 2-Oxoglutarate + Reduced ferredoxin + L-glutamine in the cytosol. glu-L[c]:ferredoxin oxidoreductase (transaminating) (EC 1.4.7.1), encoded by SYS_RS16095.
- glyoxylate + H2O + NAD+ => 2 H+ + NADH + oxalate(2-) in the cytosol. Glyoxylate Oxidase, encoded by SYS_RS14440 or SYS_RS13535.
- glyoxylate + H+ + NADH => glycolate + NAD+ in the cytosol. Glycolate dehydrogenase (NAD) (EC 1.1.1.26), encoded by (SYS_RS08505 or SYS_RS15330) and (SYS_RS15330 or SYS_RS08505).
- glyoxylate + H+ + NADPH => glycolate + NADP+ in the cytosol. Glycolate Dehydrogenase (NADP) (EC 1.1.1.79), encoded by (SYS_RS15330 or SYS_RS08505) and (SYS_RS08505 or SYS_RS15330).
- 2-phosphonatoglycolate(3-) + H2O => glycolate + phosphate in the cytosol. Phosphoglycolate Phosphatase (EC 3.1.3.18), encoded by SYS_RS15410.

Subsystem: Glyoxylate and dicarboxylate metabolism